Fatty Acid Degradation in Yarrowia lipolytica CLIB122
Subsystem of Model Exported from COBRA Toolbox (27410/group-assingment-team-10), a genome-scale metabolic model of Yarrowia lipolytica CLIB122. It holds 42 reactions and 12 genes.

1. acyl CoA oxidase hexacanoyl CoA peroxisomal (ACOAO9p)
   Hexacosanoyl CoA n C260CoA + O2 => Hydrogen_peroxide + trans Hexacos 2 enoyl CoA  (peroxisome)
   Genes: YALI0E32835g or YALI0E06567g or YALI0D24750g or YALI0C23859g or YALI0E27654g or YALI0F10857g

2. 3 hydroxyacyl CoA dehydratase 3 hydroxyhexacosyl CoA peroxisomal (ECOAH11p), EC 4.2.1.17
   H2O + trans Hexacos 2 enoyl CoA <=> S 3 Hydroxyhexacosyl CoA  (peroxisome)
   Genes: YALI0B10406g

3. 3 hydroxyacyl CoA dehydrogenase 3 oxohexacosyl CoA peroxisomal (HACD10p), EC 1.1.1.35
   S 3 Hydroxyhexacosyl CoA + Nicotinamide adenine dinucleotide <=> 3 Oxohexacosyl CoA + H + Nicotinamide adenine dinucleotide reduced  (peroxisome)
   Genes: YALI0E15378p

4. acetyl CoA acyltransferase tetracosanoyl CoA peroxisomal (ACACT9p)
   3 Oxohexacosyl CoA + Coenzyme_A => Acetyl_CoA + tetracosanoyl CoA n C240CoA  (peroxisome)
   Genes: YALI0E18568g

5. fatty acid oxidation tetradecansoyl CoA peroxisomal (FAO240p)
   3 Coenzyme_A + 3 H2O + 3 Nicotinamide adenine dinucleotide + 3 O2 + tetracosanoyl CoA n C240CoA => 3 Acetyl_CoA + 3 Hydrogen_peroxide + 3 H + 3 Nicotinamide adenine dinucleotide reduced + Stearoyl CoA n C180CoA  (peroxisome)

6. acyl CoA oxidase octadecanoyl CoA peroxisomal (ACOAO8p)
   O2 + Stearoyl CoA n C180CoA => Hydrogen_peroxide + trans Octadec 2 enoyl CoA  (peroxisome)
   Genes: YALI0E32835g or YALI0E06567g or YALI0D24750g or YALI0C23859g or YALI0E27654g or YALI0F10857g

7. 3 hydroxyacyl CoA dehydratase 3 hydroxyoctadecanoyl CoA peroxisomal (ECOAH8p), EC 4.2.1.134, 4.2.1.17
   S 3 Hydroxyoctadecanoyl CoA <=> H2O + trans Octadec 2 enoyl CoA  (peroxisome)
   Genes: YALI0B10406g

8. 3 hydroxyacyl CoA dehydrogenase 3 oxodecanoyl CoA peroxisomal (HACD4p), EC 1.1.1.211, 1.1.1.35
   3 Oxodecanoyl CoA + H + Nicotinamide adenine dinucleotide reduced <=> S 3 Hydroxydecanoyl CoA + Nicotinamide adenine dinucleotide  (peroxisome)
   Genes: YALI0E15378p

9. 3 hydroxyacyl CoA dehydratase 3 hydroxydecanoyl CoA peroxisomal (ECOAH4p), EC 4.2.1.17, 4.2.1.74
   S 3 Hydroxydecanoyl CoA <=> trans Dec 2 enoyl CoA + H2O  (peroxisome)
   Genes: YALI0B10406g

10. 3 hydroxyacyl CoA dehydrogenase 3 oxodecanoyl CoA peroxisomal (HACD5p), EC 1.1.1.211, 1.1.1.35
   3 Oxododecanoyl CoA + H + Nicotinamide adenine dinucleotide reduced <=> S 3 Hydroxydodecanoyl CoA + Nicotinamide adenine dinucleotide  (peroxisome)
   Genes: YALI0E15378p

11. 3 hydroxyacyl CoA dehydratase 3 hydroxydodecanoyl CoA peroxisomal (ECOAH5p), EC 4.2.1.17, 4.2.1.74
   S 3 Hydroxydodecanoyl CoA <=> trans Dodec 2 enoyl CoA + H2O  (peroxisome)
   Genes: YALI0B10406g

12. 3 Hydroxyacyl CoA dehydrogenase 3 oxotetradecanoyl CoA peroxisomal (HACD6p), EC 1.1.1.211, 1.1.1.35
   3 Oxotetradecanoyl CoA + H + Nicotinamide adenine dinucleotide reduced <=> S 3 Hydroxytetradecanoyl CoA + Nicotinamide adenine dinucleotide  (peroxisome)
   Genes: YALI0E15378p

13. 3 hydroxyacyl CoA dehydratase 3 hydroxytetradecanoyl CoA peroxisomal (ECOAH6p), EC 4.2.1.17, 4.2.1.74
   S 3 Hydroxytetradecanoyl CoA <=> H2O + trans Tetradec 2 enoyl CoA  (peroxisome)
   Genes: YALI0B10406g

14. 3 hydroxyacyl CoA dehydrogenase 3 oxohexadecanoyl CoA peroxisomal (HACD7p), EC 1.1.1.211, 1.1.1.35
   3 Oxohexadecanoyl CoA + H + Nicotinamide adenine dinucleotide reduced <=> S 3 Hydroxyhexadecanoyl CoA + Nicotinamide adenine dinucleotide  (peroxisome)
   Genes: YALI0E15378p

15. 3 hydroxyacyl CoA dehydratase 3 hydroxyhexadecanoyl CoA peroxisomal (ECOAH7p), EC 4.2.1.17, 4.2.1.74
   S 3 Hydroxyhexadecanoyl CoA <=> H2O + trans Hexadec 2 enoyl CoA  (peroxisome)
   Genes: YALI0B10406g

16. 3 hydroxyacyl CoA dehydrogenase 3 oxooctadecanoyl CoA peroxisomal (HACD8p), EC 1.1.1.35
   3 Oxooctadecanoyl CoA + H + Nicotinamide adenine dinucleotide reduced <=> S 3 Hydroxyoctadecanoyl CoA + Nicotinamide adenine dinucleotide  (peroxisome)
   Genes: YALI0E15378p

17. TGL
   H2O + 0.01 triglyceride yeast specific => 0.01 1 2 Diacylglycerol yeast specific + H + 0.0374 Hexadecenoyl CoA n C161CoA + 0.638 Octadecynoyl CoA n C182CoA + 0.249 Octadecenoyl CoA n C181CoA + 0.0768 Palmitoyl CoA n C160CoA + 0.0105 Stearoyl CoA n C180CoA  (cytoplasm)
   Genes: YALI0D17534g or YALI0F10010g

18. CoA transport peroxisome YL (coatp)
   Coenzyme_A [cytoplasm] <=> Coenzyme_A [peroxisome]

19. acetyl CoA C acetyltransferase octanoyl CoA peroxisomal (ACACT4p), EC 2.3.1.16, 2.3.1.9
   3 Oxodecanoyl CoA + Coenzyme_A => Acetyl_CoA + Octanoyl CoA n C80CoA  (peroxisome)
   Genes: YALI0E18568g

20. fatty acid oxidation octanoyl CoA peroxisomal (FAO80p)
   3 Coenzyme_A + 3 H2O + 3 Nicotinamide adenine dinucleotide + 3 O2 + Octanoyl CoA n C80CoA => 4 Acetyl_CoA + 3 Hydrogen_peroxide + 3 H + 3 Nicotinamide adenine dinucleotide reduced  (peroxisome)

21. acetyl CoA C acyltransferase decanoyl CoA peroxisomal (ACACT5p), EC 2.3.1.9
   3 Oxododecanoyl CoA + Coenzyme_A => Acetyl_CoA + Decanoyl CoA n C100CoA  (peroxisome)
   Genes: YALI0E18568g

22. acyl CoA oxidase decanoyl CoA peroxisomal (ACOAO4p)
   Decanoyl CoA n C100CoA + O2 => trans Dec 2 enoyl CoA + Hydrogen_peroxide  (peroxisome)
   Genes: YALI0E32835g or YALI0E06567g or YALI0D24750g or YALI0C23859g or YALI0E27654g or YALI0F10857g

23. fatty acid oxidation decanoyl CoA peroxisomal YL (FAO100p)
   4 Coenzyme_A + Decanoyl CoA n C100CoA + 4 H2O + 4 Nicotinamide adenine dinucleotide + 4 O2 => 5 Acetyl_CoA + 4 Hydrogen_peroxide + 4 H + 4 Nicotinamide adenine dinucleotide reduced  (peroxisome)

24. acetyl CoA C acetyltransferase dodecanoyl peroxisomal (ACACT6p), EC 2.3.1.16, 2.3.1.9
   3 Oxotetradecanoyl CoA + Coenzyme_A => Acetyl_CoA + Dodecanoyl CoA n C120CoA  (peroxisome)
   Genes: YALI0E18568g

25. acyl CoA oxidase dodecanoyl CoA peroxisomal (ACOAO5p)
   Dodecanoyl CoA n C120CoA + O2 => trans Dodec 2 enoyl CoA + Hydrogen_peroxide  (peroxisome)
   Genes: YALI0E32835g or YALI0E06567g or YALI0D24750g or YALI0C23859g or YALI0E27654g or YALI0F10857g

26. fatty acid oxidation dodecanoyl CoA peroxisomal YL (FAO120p)
   5 Coenzyme_A + Dodecanoyl CoA n C120CoA + 5 H2O + 5 Nicotinamide adenine dinucleotide + 5 O2 => 6 Acetyl_CoA + 5 Hydrogen_peroxide + 5 H + 5 Nicotinamide adenine dinucleotide reduced  (peroxisome)

27. acetyl CoA acyltransferase tetradecanoyl CoA peroxisomal (ACACT7p), EC 2.3.1.155, 2.3.1.16, 2.3.1.9
   3 Oxohexadecanoyl CoA + Coenzyme_A => Acetyl_CoA + Tetradecanoyl CoA n C140CoA  (peroxisome)
   Genes: YALI0E18568g

28. acyl CpA oxidase tetradecanoyl CoA peroxisomal (ACOAO6p)
   O2 + Tetradecanoyl CoA n C140CoA => Hydrogen_peroxide + trans Tetradec 2 enoyl CoA  (peroxisome)
   Genes: YALI0E32835g or YALI0E06567g or YALI0D24750g or YALI0C23859g or YALI0E27654g or YALI0F10857g

29. acetyl CoA acyltransferase hexadecanoyl CoA peroxisomal (ACACT8p)
   3 Oxooctadecanoyl CoA + Coenzyme_A => Acetyl_CoA + Palmitoyl CoA n C160CoA  (peroxisome)
   Genes: YALI0E18568g

30. acyl CoA oxidase hexadecanoyl CoA peroxisomal (ACOAO7p)
   O2 + Palmitoyl CoA n C160CoA => Hydrogen_peroxide + trans Hexadec 2 enoyl CoA  (peroxisome)
   Genes: YALI0E32835g or YALI0E06567g or YALI0D24750g or YALI0C23859g or YALI0E27654g or YALI0F10857g

31. fatty acid oxidation (FAO141p_even)
   6 Coenzyme_A + 6 H2O + 6 Nicotinamide adenine dinucleotide + Nicotinamide adenine dinucleotide phosphate reduced + 6 O2 + Tetradecenoyl CoA n C141CoA => 7 Acetyl_CoA + 6 Hydrogen_peroxide + 5 H + 6 Nicotinamide adenine dinucleotide reduced + Nicotinamide adenine dinucleotide phosphate  (peroxisome)

32. Fatty acid oxidation (FAO141p_odd)
   6 Coenzyme_A + 6 H2O + 6 Nicotinamide adenine dinucleotide + 5 O2 + Tetradecenoyl CoA n C141CoA => 7 Acetyl_CoA + 5 Hydrogen_peroxide + 6 H + 6 Nicotinamide adenine dinucleotide reduced  (peroxisome)

33. Fatty acid oxidation (FAO161p_even)
   7 Coenzyme_A + 7 H2O + Hexadecenoyl CoA n C161CoA + 7 Nicotinamide adenine dinucleotide + Nicotinamide adenine dinucleotide phosphate reduced + 7 O2 => 8 Acetyl_CoA + 7 Hydrogen_peroxide + 6 H + 7 Nicotinamide adenine dinucleotide reduced + Nicotinamide adenine dinucleotide phosphate  (peroxisome)

34. Fatty acid oxidation (FAO161p_odd)
   7 Coenzyme_A + 7 H2O + Hexadecenoyl CoA n C161CoA + 7 Nicotinamide adenine dinucleotide + 6 O2 => 8 Acetyl_CoA + 6 Hydrogen_peroxide + 7 H + 7 Nicotinamide adenine dinucleotide reduced  (peroxisome)

35. Fatty acid oxidation (FAO181p_even)
   8 Coenzyme_A + 8 H2O + 8 Nicotinamide adenine dinucleotide + Nicotinamide adenine dinucleotide phosphate reduced + 8 O2 + Octadecenoyl CoA n C181CoA => 9 Acetyl_CoA + 8 Hydrogen_peroxide + 7 H + 8 Nicotinamide adenine dinucleotide reduced + Nicotinamide adenine dinucleotide phosphate  (peroxisome)

36. Fatty acid oxidation (FAO181p_odd)
   8 Coenzyme_A + 8 H2O + 8 Nicotinamide adenine dinucleotide + 7 O2 + Octadecenoyl CoA n C181CoA => 9 Acetyl_CoA + 7 Hydrogen_peroxide + 8 H + 8 Nicotinamide adenine dinucleotide reduced  (peroxisome)

37. Fatty acid oxidation (FAO182p_eveneven)
   8 Coenzyme_A + 8 H2O + 8 Nicotinamide adenine dinucleotide + 2 Nicotinamide adenine dinucleotide phosphate reduced + 8 O2 + Octadecynoyl CoA n C182CoA => 9 Acetyl_CoA + 8 Hydrogen_peroxide + 6 H + 8 Nicotinamide adenine dinucleotide reduced + 2 Nicotinamide adenine dinucleotide phosphate  (peroxisome)

38. Fatty acid oxidation (FAO182p_evenodd)
   8 Coenzyme_A + 8 H2O + 8 Nicotinamide adenine dinucleotide + Nicotinamide adenine dinucleotide phosphate reduced + 7 O2 + Octadecynoyl CoA n C182CoA => 9 Acetyl_CoA + 7 Hydrogen_peroxide + 7 H + 8 Nicotinamide adenine dinucleotide reduced + Nicotinamide adenine dinucleotide phosphate  (peroxisome)

39. Fatty acid oxidation (FAO182p_oddodd)
   8 Coenzyme_A + 8 H2O + 8 Nicotinamide adenine dinucleotide + 6 O2 + Octadecynoyl CoA n C182CoA => 9 Acetyl_CoA + 6 Hydrogen_peroxide + 8 H + 8 Nicotinamide adenine dinucleotide reduced  (peroxisome)

40. fatty acid oxidation hexanoyl CoA peroxisomal YL (FAO60p)
   2 Coenzyme_A + 2 H2O + 2 Nicotinamide adenine dinucleotide + 2 O2 + hexanoyl_CoA__C6H12O2_ C27H42N7O17P3S C => 3 Acetyl_CoA + 2 Hydrogen_peroxide + 2 H + 2 Nicotinamide adenine dinucleotide reduced  (peroxisome)

41. fatty acid oxidation butanoyl CoA peroxisomal YL (FAO40p)
   Coenzyme_A + H2O + Nicotinamide adenine dinucleotide + O2 + butanoyl_CoA__C4H8O2 C25H42N7O17P3S C => 2 Acetyl_CoA + Hydrogen_peroxide + H + Nicotinamide adenine dinucleotide reduced  (peroxisome)
   Genes: YALI0E32835g or YALI0E06567g or YALI0D24750g or YALI0C23859g or YALI0E27654g or YALI0F10857g

42. extracelular lipases TAG (exlip)
   triacyl_glycerol => 0.02 Decanoate n C100 + 0.06 Dodecanoate n C120 + 0.03 Glycerol + 0.27 Hexadecanoate n C160 + 0.17 Hexadecenoate n C161 + 0.05 octadecanoate n C180 + 0.24 octadecenoate n C181 + 0.09 octadecadienoate n C182 + 0.1 tetradecanoate n C140  (extracellular)
   Genes: YALI0A20350g